One subsystem of HepG2 (SysBioChalmers/EnzymeConstrained_humanModels), a genome-scale metabolic model of an organism or community that the file does not name: 98 reactions and 31 genes.

reaction | equation | compartment | EC | gene rule | PMID
HMR_0652 | CDP-ethanolamine [cytosol] <-> CDP-ethanolamine [Golgi apparatus] | several | - | - | -
HMR_0717 | CMP [cytosol] <-> CMP [Golgi apparatus] | several | - | - | -
HMR_0731 | ceramide pool [cytosol] -> ceramide pool [Golgi apparatus] | several | - | - | -
HMR_0732 | CoA [cytosol] <-> CoA [Golgi apparatus] | several | - | - | -
HMR_0734 | PC-LD pool [cytosol] <-> PC-LD pool [Golgi apparatus] | several | - | - | -
HMR_4892 | H2O [cytosol] <-> H2O [Golgi apparatus] | several | - | - | -
HMR_4902 | O2 [cytosol] <-> O2 [Golgi apparatus] | several | - | - | -
HMR 4955 | disialyl-T antigen [Golgi apparatus] -> disialyl-T antigen [cytosol] | several | - | - | -
HMR_6577 | PI pool [cytosol] <-> PI pool [Golgi apparatus] | several | - | - | -
HMR_6578 | ATP [cytosol] <-> ATP [Golgi apparatus] | several | - | ARCN1 or COPE or COPA or COPB1 or COPG2 or COPG1 or COPB2 | -
HMR_7201 | Xyl-L-Ser-[protein] [endoplasmic reticulum] -> Xyl-L-Ser-[protein] [Golgi apparatus] | several | - | - | -
HMR 7431 | [protein]-L-serine [cytosol] <-> [protein]-L-serine [Golgi apparatus] | several | - | - | -
HMR_7435 | UDP-N-acetylglucosamine [cytosol] -> UDP-N-acetylglucosamine [Golgi apparatus] | several | - | - | -
HMR_7434 | UDP-N-acetylglucosamine [cytosol] + UMP [Golgi apparatus] <-> UDP-N-acetylglucosamine [Golgi apparatus] + UMP [cytosol] | several | - | SLC35D2 | -
HMR_0917 | UMP [cytosol] -> UMP [Golgi apparatus] | several | - | - | -
HMR_0918 | UDP-galactose [cytosol] + UMP [Golgi apparatus] <-> UDP-galactose [Golgi apparatus] + UMP [cytosol] | several | - | SLC35A3 or SLC35D2 or SLC35B4 | -
HMR_4125 | UDP-xylose [cytosol] + UMP [Golgi apparatus] <-> UDP-xylose [Golgi apparatus] + UMP [cytosol] | several | - | SLC35B4 | -
HMR_7204 | UDP-glucuronate [cytosol] + UMP [Golgi apparatus] <-> UDP-glucuronate [Golgi apparatus] + UMP [cytosol] | several | - | - | -
HMR_7433 | UDP-N-acetyl-D-galactosamine [cytosol] + UMP [Golgi apparatus] <-> UDP-N-acetyl-D-galactosamine [Golgi apparatus] + UMP [cytosol] | several | - | SLC35A2 | -
HMR_8857 | UDP-glucose [cytosol] + UMP [Golgi apparatus] <-> UDP-glucose [Golgi apparatus] + UMP [cytosol] | several | - | SLC35A3 or SLC35D2 or SLC35B4 | -
HMR 7437 | sialyl-Tn antigen [Golgi apparatus] -> sialyl-Tn antigen [cytosol] | several | - | - | -
HMR_7675 | glucose [cytosol] <-> glucose [Golgi apparatus] | several | - | SLC2A1 | -
HMR_7693 | CMP [Golgi apparatus] + CMP-N-acetylneuraminate [cytosol] <-> CMP [cytosol] + CMP-N-acetylneuraminate [Golgi apparatus] | several | - | SLC35A1 | -
HMR_7694 | H+ [cytosol] + K+ [Golgi apparatus] <-> H+ [Golgi apparatus] + K+ [cytosol] | several | - | SLC9A7 or SLC9A8 | -
HMR_7695 | H+ [cytosol] + Na+ [Golgi apparatus] <-> H+ [Golgi apparatus] + Na+ [cytosol] | several | - | SLC9A7 or SLC9A8 | -
HMR_7740 | PAPS [cytosol] <-> PAPS [Golgi apparatus] | several | - | SLC35B2 | -
HMR_7743 | GDP [cytosol] + H+ [cytosol] <-> GDP [Golgi apparatus] + H+ [Golgi apparatus] | several | - | KPNA6 or XPO7 or XPO6 | -
HMR_7759 | citrulline [cytosol] <-> citrulline [Golgi apparatus] | several | - | SFXN3 | -
HMR_7761 | dopamine [cytosol] <-> dopamine [Golgi apparatus] | several | - | SLC29A4 | -
HMR_7793 | H+ [cytosol] <-> H+ [Golgi apparatus] | several | - | - | -
HMR 8084 | cGMP [cytosol] <-> cGMP [Golgi apparatus] | several | - | - | -
HMR 8086 | cAMP [cytosol] <-> cAMP [Golgi apparatus] | several | - | - | -
HMR_8145 | LacCer pool [cytosol] <-> LacCer pool [Golgi apparatus] | several | - | - | -
HMR_8146 | glucosylceramide pool [cytosol] <-> glucosylceramide pool [Golgi apparatus] | several | - | COL4A3BP | -
HMR_8153 | gal-glcnac-gal-globoside [cytosol] <-> gal-glcnac-gal-globoside [Golgi apparatus] | several | - | - | -
HMR_8157 | sialyl(1,3)-sialyl(2,6)-galactosylgloboside [cytosol] <-> sialyl(1,3)-sialyl(2,6)-galactosylgloboside [Golgi apparatus] | several | - | - | -
HMR_8160 | sialyl(2,3)-sialyl(2,6)-galactosylgloboside [cytosol] <-> sialyl(2,3)-sialyl(2,6)-galactosylgloboside [Golgi apparatus] | several | - | - | -
HMR_8163 | disialylgalactosylgloboside [cytosol] <-> disialylgalactosylgloboside [Golgi apparatus] | several | - | - | -
HMR_8193 | N-acetylgalactosamine [cytosol] <-> N-acetylgalactosamine [Golgi apparatus] | several | - | - | -
HMR_8195 | beta-GalNAc-globoside [cytosol] <-> beta-GalNAc-globoside [Golgi apparatus] | several | - | - | -
HMR_8199 | alpha-GalNAc-globoside [cytosol] <-> alpha-GalNAc-globoside [Golgi apparatus] | several | - | - | -
HMR_8205 | D-galactosyl-N-acylsphingosine [cytosol] <-> D-galactosyl-N-acylsphingosine [Golgi apparatus] | several | - | - | -
HMR_8207 | sulfatide galactocerebroside [cytosol] <-> sulfatide galactocerebroside [Golgi apparatus] | several | - | - | -
HMR_8213 | digalactosylceramidesulfate [cytosol] <-> digalactosylceramidesulfate [Golgi apparatus] | several | - | - | -
HMR_8215 | digalactosylceramide [cytosol] <-> digalactosylceramide [Golgi apparatus] | several | - | - | -
HMR_8222 | fucosyl-galactosylgloboside [cytosol] <-> fucosyl-galactosylgloboside [Golgi apparatus] | several | - | - | -
HMR_8230 | 9-O-acetylated-GD3 [cytosol] <-> 9-O-acetylated-GD3 [Golgi apparatus] | several | - | - | -
HMR_8232 | 9-O-acetylated-GT3 [cytosol] <-> 9-O-acetylated-GT3 [Golgi apparatus] | several | - | - | -
HMR_8241 | SM pool [cytosol] <-> SM pool [Golgi apparatus] | several | - | - | -
HMR_8243 | phosphocholine [cytosol] <-> phosphocholine [Golgi apparatus] | several | - | - | -
HMR_8252 | galgalgalthcrm heparan sulfate [cytosol] <-> galgalgalthcrm heparan sulfate [Golgi apparatus] | several | - | - | -
HMR_8259 | F1alpha [Golgi apparatus] <-> F1alpha [lysosome] | several | - | - | -
HMR_8265 | fucacgalfucgalacglcgalgluside heparan sulfate [cytosol] <-> fucacgalfucgalacglcgalgluside heparan sulfate [Golgi apparatus] | several | - | - | -
HMR_8269 | fucgalfucgalacglcgalgluside heparan sulfate [cytosol] <-> fucgalfucgalacglcgalgluside heparan sulfate [Golgi apparatus] | several | - | - | -
HMR_8272 | glycolipid [cytosol] <-> glycolipid [Golgi apparatus] | several | - | - | -
HMR_8282 | galfuc12gal14acglcgalgluside heparan sulfate [cytosol] <-> galfuc12gal14acglcgalgluside heparan sulfate [Golgi apparatus] | several | - | - | -
HMR_8289 | type III A glycolipid [cytosol] <-> type III A glycolipid [Golgi apparatus] | several | - | - | -
HMR_8296 | type IIIAb [cytosol] <-> type IIIAb [Golgi apparatus] | several | - | - | -
HMR_8299 | galfucgalacglcgal14acglcgalgluside heparan sulfate [cytosol] <-> galfucgalacglcgal14acglcgalgluside heparan sulfate [Golgi apparatus] | several | - | - | -
HMR_8303 | galgalfucfucgalacglcgalacglcgal14acglcgalgluside heparan sulfate [cytosol] <-> galgalfucfucgalacglcgalacglcgal14acglcgalgluside heparan sulfate [Golgi apparatus] | several | - | - | -
HMR_8310 | fucfucfucgalacglc13galacglcgal14acglcgalgluside heparan sulfate [cytosol] <-> fucfucfucgalacglc13galacglcgal14acglcgalgluside heparan sulfate [Golgi apparatus] | several | - | - | -
HMR_8312 | fucfuc132galacglcgal14acglcgalgluside heparan sulfate [cytosol] <-> fucfuc132galacglcgal14acglcgalgluside heparan sulfate [Golgi apparatus] | several | - | - | -
HMR_8314 | fucfucfucgalacglcgal14acglcgalgluside heparan sulfate [cytosol] <-> fucfucfucgalacglcgal14acglcgalgluside heparan sulfate [Golgi apparatus] | several | - | - | -
HMR_8320 | IV3Neu5Ac,III4Fuc-Lc4Cer [cytosol] <-> IV3Neu5Ac,III4Fuc-Lc4Cer [Golgi apparatus] | several | - | - | -
HMR_8323 | lacto-N-fucopentaosyl-III-ceramide [cytosol] <-> lacto-N-fucopentaosyl-III-ceramide [Golgi apparatus] | several | - | - | -
HMR_8328 | 3,8-LD1 [cytosol] <-> 3,8-LD1 [Golgi apparatus] | several | - | - | -
HMR_8335 | III3Fuc-nLc6Cer [cytosol] <-> III3Fuc-nLc6Cer [Golgi apparatus] | several | - | - | -
HMR_8338 | VI3NeuAc-nLc6Cer [cytosol] <-> VI3NeuAc-nLc6Cer [Golgi apparatus] | several | - | - | -
HMR_8496 | acetate [cytosol] <-> acetate [Golgi apparatus] | several | - | SLC16A12 or SLC16A9 or SLC16A13 | -
HMR_8524 | choline [cytosol] <-> choline [Golgi apparatus] | several | - | - | -
HMR_8527 | PE-LD pool [cytosol] <-> PE-LD pool [Golgi apparatus] | several | - | - | -
HMR_8673 | CO2 [cytosol] <-> CO2 [Golgi apparatus] | several | - | - | -
HMR_8793 | PAP [Golgi apparatus] -> PAP [cytosol] | several | - | - | -
HMR_8834 | Pi [Golgi apparatus] -> Pi [cytosol] | several | - | - | -
HMR_8856 | UDP-galactose [cytosol] -> UDP-galactose [Golgi apparatus] | several | - | - | -
HMR_8874 | IV3NeuAc,III3Fuc-nLc4Cer [cytosol] <-> IV3NeuAc,III3Fuc-nLc4Cer [Golgi apparatus] | several | - | - | -
HMR_8880 | GD1beta [cytosol] <-> GD1beta [Golgi apparatus] | several | - | - | -
HMR_8882 | GD1c [cytosol] <-> GD1c [Golgi apparatus] | several | - | - | -
HMR_8895 | GP1calpha [cytosol] <-> GP1calpha [Golgi apparatus] | several | - | - | -
HMR_8897 | GP1c [cytosol] <-> GP1c [Golgi apparatus] | several | - | - | -
HMR_8900 | GQ1balpha [cytosol] <-> GQ1balpha [Golgi apparatus] | several | - | - | -
HMR_8902 | GQ1b [cytosol] <-> GQ1b [Golgi apparatus] | several | - | - | -
HMR_8904 | GT1a [cytosol] <-> GT1a [Golgi apparatus] | several | - | - | -
HMR_8920 | mannose [Golgi apparatus] -> mannose [cytosol] | several | - | - | -
HMR_9199 | zinc [cytosol] -> zinc [Golgi apparatus] | several | - | SLC30A6 or SLC30A7 | -
HMR_9664 | 1,2-diacylglycerol-LD-TAG pool [Golgi apparatus] -> 1,2-diacylglycerol-LD-TAG pool [cytosol] | several | - | - | -
HMR 9665 | AMP [Golgi apparatus] <-> AMP [cytosol] | several | - | - | -
HMR_9666 | phosphatidate-LD-PC pool [Golgi apparatus] -> phosphatidate-LD-PC pool [cytosol] | several | - | - | -
HMR 9667 | n5m2masn [Golgi apparatus] <-> n5m2masn [cytosol] | several | - | - | -
HMR_9668 | glcnac-alpha-1,4-core 2 [Golgi apparatus] <-> glcnac-alpha-1,4-core 2 [cytosol] | several | - | - | -
HMR 9669 | core 5 [Golgi apparatus] <-> core 5 [cytosol] | several | - | - | -
HMR 9670 | core 7 [Golgi apparatus] <-> core 7 [cytosol] | several | - | - | -
HMR 9671 | core 8 [Golgi apparatus] <-> core 8 [cytosol] | several | - | - | -
HMR_4313 | D-glucitol [cytosol] <-> D-glucitol [Golgi apparatus] | several | - | ARCN1 or COPE or COPA or COPB1 or COPG2 or COPG1 or COPB2 | -
HMR 1916 | cholesterol [cytosol] <-> cholesterol [Golgi apparatus] | several | - | HDLBP or NPC1 | -
HMR_8661 | ATP [cytosol] + cholesterol [Golgi apparatus] + H2O [cytosol] -> ADP [cytosol] + cholesterol [cytosol] + Pi [cytosol] | several | - | ABCA1 | -
HMR_7331 | GMP [cytosol] <-> GMP [Golgi apparatus] | several | - | - | -
HMR_7733 | GDP-L-fucose [cytosol] + GMP [Golgi apparatus] <-> GDP-L-fucose [Golgi apparatus] + GMP [cytosol] | several | - | SLC35C1 | -

Genes: SLC35A3, SLC35D2, SLC35B4, HDLBP, NPC1, ARCN1, COPE, COPA, COPB1, COPG2, COPG1, COPB2, SLC35A2, SLC2A1, SLC35A1, SLC9A7, SLC9A8, SLC35C1, SLC35B2, KPNA6, XPO7, XPO6, SFXN3, SLC29A4, COL4A3BP, SLC16A12, SLC16A9, SLC16A13, ABCA1, SLC30A6, SLC30A7

Subsystem: Transport, Golgi apparatus